glycolysis in an organism or community that the file does not name
Subsystem of ArabidopsisCoreModel (emilpaulitz/PCM), a genome-scale metabolic model of an organism or community that the file does not name. It holds 3 reactions and 14 genes.
The model file names no subsystems; reactions are grouped by the subsystem or pathway that their identifiers have in BiGG, VMH, KEGG or MetaCyc, so a group may be only a fragment of its pathway.

- D-Glyceraldehyde 3-phosphate + H2O + NADP+ => H+ + (R)-3-phosphoglycerate + NADPH in the cytosol. GAP dehydrogenase (EC 1.2.1.9), encoded by ALDH11A3.
- ATP + D-Fructose 6-phosphate => ADP + H+ + D-Fructose 1,6-bisphosphate in the cytosol. 6-Phosphofructokinase (EC 2.7.1.11), encoded by PFK1 or PFK2 or PFK3 or PFK6 or PFK7.
- ADP + H+ + Phosphoenolpyruvate => ATP + Pyruvate in the cytosol. Pyr kinase (EC 2.7.1.40), encoded by At3g04050 or MAH20.13 or At3g25960 or At2g36580 or F1I16_60 or F1I16_220 or MBK5.16 or At3g52990.

Genes: ALDH11A3, PFK1, PFK2, PFK3, PFK6, PFK7, At3g04050, MAH20.13, At3g25960, At2g36580, F1I16_60, F1I16_220, MBK5.16, At3g52990